Metabolic pathways - Enterobacter sp. DSM 30060 (part 5 of 10)
KEGG pathway ens01100
Organism: Enterobacter sp. DSM 30060 (Prokaryotes > Bacteria > Enterobacteria > Enterobacter)
Derived from the reference map by orthology, which does not show that the pathway is active here.

[CMP-KDO biosynthesis, ribulose-5P => CMP-KDO (module M00063, complete in this genome)]
2. D-Arabinose 5-phosphate <=> 3-Deoxy-D-manno-octulosonate 8-phosphate. 3-Deoxy-D-manno-octulosonate 8-phosphate + Orthophosphate <=> Phosphoenolpyruvate + D-Arabinose 5-phosphate + H2O (R03254, EC 2.5.1.55). Catalysed by 2-dehydro-3-deoxyphosphooctonate aldolase (KDO 8-P synthase): kdsA (HWQ15_21205).
3. 3-Deoxy-D-manno-octulosonate 8-phosphate <=> 3-Deoxy-D-manno-octulosonate. 3-Deoxy-D-manno-octulosonate 8-phosphate + H2O <=> 3-Deoxy-D-manno-octulosonate + Orthophosphate (R03350, EC 3.1.3.45). Catalysed by 3-deoxy-D-manno-octulosonate 8-phosphate phosphatase (KDO 8-P phosphatase): kdsC (HWQ15_05375).
4. 3-Deoxy-D-manno-octulosonate <=> CMP-3-deoxy-D-manno-octulosonate. CTP + 3-Deoxy-D-manno-octulosonate <=> Diphosphate + CMP-3-deoxy-D-manno-octulosonate (R03351, EC 2.7.7.38). Catalysed by 3-deoxy-manno-octulosonate cytidylyltransferase (CMP-KDO synthetase): kdsB (HWQ15_15975).

[Histidine degradation, histidine => N-formiminoglutamate => glutamate (module M00045, complete in this genome)]
1. L-Histidine <=> Urocanate. L-Histidine <=> Urocanate + Ammonia (R01168, EC 4.3.1.3). Catalysed by histidine ammonia-lyase: hutH (HWQ15_15100).
2. Urocanate <=> 4-Imidazolone-5-propanoate. 4-Imidazolone-5-propanoate <=> Urocanate + H2O (R02914, EC 4.2.1.49). Catalysed by urocanate hydratase: hutU (HWQ15_15095).
3. 4-Imidazolone-5-propanoate <=> N-Formimino-L-glutamate. 4-Imidazolone-5-propanoate + H2O <=> N-Formimino-L-glutamate (R02288, EC 3.5.2.7). Catalysed by imidazolonepropionase: HWQ15_15080.
4. N-Formimino-L-glutamate <=> N-Formyl-L-glutamate. Reaction R02286. No gene is listed for this step.
5. N-Formyl-L-glutamate <=> L-Glutamate. Reaction R00525. No gene is listed for this step.
Alternative to steps 4-5: N-Formimino-L-glutamate <=> L-Glutamate. N-Formimino-L-glutamate + H2O <=> L-Glutamate + Formamide (R02285, EC 3.5.3.8). Catalysed by formiminoglutamase: HWQ15_15085.

[Assimilatory sulfate reduction, sulfate => H2S (module M00176, complete in this genome)]
1. Sulfate <=> Adenylyl sulfate. ATP + Sulfate <=> Diphosphate + Adenylyl sulfate (R00529, EC 2.7.7.4). Catalysed by sulfate adenylyltransferase subunit 1: cysN (HWQ15_03235); sulfate adenylyltransferase subunit 2: cysD (HWQ15_03240).
2. Adenylyl sulfate <=> 3'-Phosphoadenylyl sulfate. ATP + Adenylyl sulfate <=> ADP + 3'-Phosphoadenylyl sulfate (R00509, EC 2.7.1.25). Catalysed by adenylylsulfate kinase: cysC (HWQ15_03230).
3. 3'-Phosphoadenylyl sulfate <=> Sulfite. Thioredoxin + 3'-Phosphoadenylyl sulfate <=> Thioredoxin disulfide + Sulfite + Adenosine 3',5'-bisphosphate (R02021, EC 1.8.4.8). Catalysed by phosphoadenosine phosphosulfate reductase: cysH (HWQ15_03255).
4. Sulfite <=> Hydrogen sulfide. Hydrogen sulfide + 3 NADP+ + 3 H2O <=> Sulfite + 3 NADPH + 3 H+ (R00858, EC 1.8.1.2). Catalysed by sulfite reductase (NADPH) flavoprotein alpha-component: cysJ (HWQ15_03265); sulfite reductase (NADPH) hemoprotein beta-component: cysI (HWQ15_03260).

[Glycine cleavage system (module M00621, complete in this genome)]
1. Glycine + Lipoylprotein <=> [Protein]-S8-aminomethyldihydrolipoyllysine + CO2 (R03425, EC 1.4.4.2). Catalysed by glycine cleavage system P protein (glycine dehydrogenase): gcvP (HWQ15_03905).
2. [Protein]-S8-aminomethyldihydrolipoyllysine + Tetrahydrofolate <=> Dihydrolipoylprotein + 5,10-Methylenetetrahydrofolate + Ammonia (R04125, EC 2.1.2.10). Catalysed by glycine cleavage system T protein (aminomethyltransferase): gcvT (HWQ15_03915).
3. Dihydrolipoylprotein <=> Lipoylprotein. Dihydrolipoylprotein + NAD+ <=> Lipoylprotein + NADH + H+ (R03815, EC 1.8.1.4). Catalysed by dihydrolipoyl dehydrogenase: lpdA.
4. From the substrate of step 2: Glycine + Tetrahydrofolate <=> Ammonia + 5,10-Methylenetetrahydrofolate. Glycine + Tetrahydrofolate + NAD+ <=> 5,10-Methylenetetrahydrofolate + Ammonia + CO2 + NADH + H+ (R01221, EC 1.4.1.27). Catalysed by glycine cleavage system P protein (glycine dehydrogenase): gcvP; dihydrolipoyl dehydrogenase: lpdA; glycine cleavage system T protein (aminomethyltransferase): gcvT; glycine cleavage system H protein: gcvH (HWQ15_03910).

[Galactose degradation, Leloir pathway, galactose => alpha-D-glucose-1P (module M00632, complete in this genome)]
1. D-Galactose <=> alpha-D-Galactose (R10619, EC 5.1.3.3). Catalysed by aldose 1-epimerase: galM (HWQ15_15015).
2. alpha-D-Galactose <=> alpha-D-Galactose 1-phosphate. ATP + alpha-D-Galactose <=> ADP + alpha-D-Galactose 1-phosphate (R01092, EC 2.7.1.6). Catalysed by galactokinase: galK (HWQ15_15020).
3. alpha-D-Galactose 1-phosphate + UDP-glucose <=> UDP-alpha-D-galactose + D-Glucose 1-phosphate. UDP-glucose + alpha-D-Galactose 1-phosphate <=> D-Glucose 1-phosphate + UDP-alpha-D-galactose (R00955, EC 2.7.7.12). Catalysed by UDPglucose--hexose-1-phosphate uridylyltransferase: galT (HWQ15_15025).
4. UDP-alpha-D-galactose <=> UDP-glucose. UDP-glucose <=> UDP-alpha-D-galactose (R00291, EC 5.1.3.2). Catalysed by UDP-glucose 4-epimerase: galE (HWQ15_15030).

[Leucine biosynthesis, 2-oxoisovalerate => 2-oxoisocaproate (module M00432, complete in this genome)]
1. 3-Methyl-2-oxobutanoic acid + Acetyl-CoA <=> alpha-Isopropylmalate. alpha-Isopropylmalate + CoA <=> Acetyl-CoA + 3-Methyl-2-oxobutanoic acid + H2O (R01213, EC 2.3.3.13). Catalysed by 2-isopropylmalate synthase: leuA (HWQ15_12015).
2. alpha-Isopropylmalate => (2R,3S)-3-Isopropylmalate. alpha-Isopropylmalate <=> 2-Isopropylmaleate + H2O (R03968, EC 4.2.1.33). Catalysed by 3-isopropylmalate/(R)-2-methylmalate dehydratase large subunit: leuC (HWQ15_12005); 3-isopropylmalate/(R)-2-methylmalate dehydratase small subunit: leuD (HWQ15_12000). Then: (2R,3S)-3-Isopropylmalate <=> 2-Isopropylmaleate + H2O (R04001, EC 4.2.1.33). Catalysed by 3-isopropylmalate/(R)-2-methylmalate dehydratase large subunit: leuC; 3-isopropylmalate/(R)-2-methylmalate dehydratase small subunit: leuD.
3. (2R,3S)-3-Isopropylmalate <=> 4-Methyl-2-oxopentanoate. (2R,3S)-3-Isopropylmalate + NAD+ <=> (2S)-2-Isopropyl-3-oxosuccinate + NADH + H+ (R04426, EC 1.1.1.85). Catalysed by 3-isopropylmalate dehydrogenase: leuB (HWQ15_12010). Then: 4-Methyl-2-oxopentanoate + CO2 <=> (2S)-2-Isopropyl-3-oxosuccinate (R01652). Non-enzymatic.

[Fatty acid biosynthesis, initiation (module M00082, complete in this genome)]
1. Acetyl-CoA <=> Malonyl-CoA. ATP + Acetyl-CoA + HCO3- <=> ADP + Orthophosphate + Malonyl-CoA (R00742, EC 6.4.1.2). Catalysed by acetyl-CoA carboxylase, biotin carboxylase subunit: accC (HWQ15_05685); acetyl-CoA carboxylase carboxyl transferase subunit alpha: accA (HWQ15_12560); acetyl-CoA carboxylase carboxyl transferase subunit beta: accD (HWQ15_01050); acetyl-CoA carboxylase biotin carboxyl carrier protein: accB (HWQ15_05680).
2. Malonyl-CoA <=> Malonyl-[acyl-carrier protein]. Malonyl-CoA + Acyl-carrier protein <=> CoA + Malonyl-[acyl-carrier protein] (R01626, EC 2.3.1.39). Catalysed by [acyl-carrier-protein] S-malonyltransferase: fabD (HWQ15_16715).
3. From the substrate of step 1: Acetyl-CoA <=> Acetyl-[acyl-carrier protein]. Reaction R01624. No gene is listed for this step.
4. Acetyl-[acyl-carrier protein] + Malonyl-[acyl-carrier protein] <=> Acetoacetyl-[acp]. Reaction R04355 (fabB, HWQ15_06690, HWQ15_06705, fabF), as in step 1 of module M00083.
Alternative to steps 3-4: Acetyl-CoA + Malonyl-[acyl-carrier protein] <=> Acetoacetyl-[acp]. Acetyl-CoA + Malonyl-[acyl-carrier protein] <=> Acetoacetyl-[acp] + CoA + CO2 (R10707, EC 2.3.1.180). Catalysed by 3-oxoacyl-[acyl-carrier-protein] synthase III: HWQ15_16710.

[Pyruvate oxidation, pyruvate => acetyl-CoA (module M00307, complete in this genome)]
1. Pyruvate + Thiamin diphosphate => 2-(alpha-Hydroxyethyl)thiamine diphosphate. Pyruvate + Thiamin diphosphate <=> 2-(alpha-Hydroxyethyl)thiamine diphosphate + CO2 (R00014, EC 1.2.4.1, 2.2.1.6). Catalysed by pyruvate dehydrogenase E1 component: aceE (HWQ15_12210); acetolactate synthase I/II/III large subunit: HWQ15_04015, HWQ15_07380, ilvB, ilvI, alsS; acetolactate synthase I/III small subunit: ilvN; acetolactate synthase II small subunit: ilvM.
2. 2-(alpha-Hydroxyethyl)thiamine diphosphate + Enzyme N6-(lipoyl)lysine <=> [Dihydrolipoyllysine-residue acetyltransferase] S-acetyldihydrolipoyllysine + Thiamin diphosphate (R03270, EC 1.2.4.1). Catalysed by pyruvate dehydrogenase E1 component: aceE.
3. [Dihydrolipoyllysine-residue acetyltransferase] S-acetyldihydrolipoyllysine => Acetyl-CoA + Enzyme N6-(dihydrolipoyl)lysine. Acetyl-CoA + Enzyme N6-(dihydrolipoyl)lysine <=> CoA + [Dihydrolipoyllysine-residue acetyltransferase] S-acetyldihydrolipoyllysine (R02569, EC 2.3.1.12). Catalysed by pyruvate dehydrogenase E2 component (dihydrolipoyllysine-residue acetyltransferase): aceF (HWQ15_12215).
Alternative to steps 1-3: Pyruvate <=> Acetyl-CoA. Pyruvate + CoA + NAD+ <=> Acetyl-CoA + CO2 + NADH + H+ (R00209, EC 1.2.1.104). Catalysed by pyruvate dehydrogenase E1 component: aceE; dihydrolipoyl dehydrogenase: lpdA; pyruvate dehydrogenase E2 component (dihydrolipoyllysine-residue acetyltransferase): aceF. Alternatively: 2 Reduced ferredoxin + Acetyl-CoA + CO2 + 2 H+ <=> 2 Oxidized ferredoxin + Pyruvate + CoA (R01196, EC 1.2.7.1). Catalysed by pyruvate-ferredoxin/flavodoxin oxidoreductase: nifJ (HWQ15_20170). Alternatively: Pyruvate + CoA + Oxidized flavodoxin <=> Acetyl-CoA + CO2 + Reduced flavodoxin (R10866, EC 1.2.8.1). Catalysed by pyruvate-ferredoxin/flavodoxin oxidoreductase: nifJ.
4. Enzyme N6-(dihydrolipoyl)lysine <=> Enzyme N6-(lipoyl)lysine. Reaction R07618 (lpdA), as in step 6 of module M00009.

[dTDP-L-Rha biosynthesis, Glc-1P => dTDP-L-Rha (module M00793, complete in this genome)]
1. D-Glucose 1-phosphate <=> dTDP-glucose. dTTP + D-Glucose 1-phosphate <=> Diphosphate + dTDP-glucose (R02328, EC 2.7.7.24). Catalysed by glucose-1-phosphate thymidylyltransferase: rfbA (HWQ15_00005).
2. dTDP-glucose <=> dTDP-4-oxo-6-deoxy-D-glucose. dTDP-glucose <=> dTDP-4-oxo-6-deoxy-D-glucose + H2O (R06513, EC 4.2.1.46). Catalysed by dTDP-glucose 4,6-dehydratase: rfbB (HWQ15_00015).
3. dTDP-4-oxo-6-deoxy-D-glucose <=> dTDP-4-dehydro-beta-L-rhamnose (R06514, EC 5.1.3.13). Catalysed by dTDP-4-dehydrorhamnose 3,5-epimerase: rfbC (HWQ15_23095).
4. dTDP-4-dehydro-beta-L-rhamnose <=> dTDP-L-rhamnose. dTDP-L-rhamnose + NADP+ <=> dTDP-4-dehydro-beta-L-rhamnose + NADPH + H+ (R02777, EC 1.1.1.133). Catalysed by dTDP-4-dehydrorhamnose reductase: rfbD (HWQ15_00010).

[Lipoic acid biosynthesis, plants and bacteria, octanoyl-ACP => dihydrolipoyl-E2/H (module M00881, complete in this genome)]
1. Octanoyl-[acp] <=> [Lipoyl-carrier protein E2]-N6-octanoyl-L-lysine. Octanoyl-[acp] + Lipoyl-carrier protein E2 <=> [Lipoyl-carrier protein E2]-N6-octanoyl-L-lysine + Acyl-carrier protein (R12427, EC 2.3.1.181). Catalysed by lipoyl(octanoyl) transferase: lipB (HWQ15_14530).
2. [Lipoyl-carrier protein E2]-N6-octanoyl-L-lysine <=> Enzyme N6-(dihydrolipoyl)lysine. [Lipoyl-carrier protein E2]-N6-octanoyl-L-lysine + [Fe-S] cluster scaffold protein carrying a [4Fe-4S]2+ cluster + 2 S-Adenosyl-L-methionine + 2 Reduced [2Fe-2S] ferredoxin + 8 H+ <=> Enzyme N6-(dihydrolipoyl)lysine + [Fe-S] cluster scaffold protein + 2 Hydrogen sulfide + 4 Fe2+ + 2 L-Methionine + 2 5'-Deoxyadenosine + 2 Oxidized [2Fe-2S] ferredoxin (R12423, EC 2.8.1.8). Catalysed by lipoyl synthase: lipA (HWQ15_14520).
3. From the substrate of step 1: Octanoyl-[acp] <=> [Glycine cleavage system H]-N6-octanoyl-L-lysine. Octanoyl-[acp] + Glycine cleavage system H <=> [Glycine cleavage system H]-N6-octanoyl-L-lysine + Acyl-carrier protein (R12428, EC 2.3.1.181). Catalysed by lipoyl(octanoyl) transferase: lipB.
4. [Glycine cleavage system H]-N6-octanoyl-L-lysine <=> Dihydrolipoylprotein. [Glycine cleavage system H]-N6-octanoyl-L-lysine + [Fe-S] cluster scaffold protein carrying a [4Fe-4S]2+ cluster + 2 S-Adenosyl-L-methionine + 2 Reduced [2Fe-2S] ferredoxin + 8 H+ <=> Dihydrolipoylprotein + [Fe-S] cluster scaffold protein + 2 Hydrogen sulfide + 4 Fe2+ + 2 L-Methionine + 2 5'-Deoxyadenosine + 2 Oxidized [2Fe-2S] ferredoxin (R12424, EC 2.8.1.8). Catalysed by lipoyl synthase: lipA.

[Aerobactin biosynthesis, lysine => aerobactin (module M00918, complete in this genome)]
1. L-Lysine <=> N6-Hydroxy-L-lysine. L-Lysine + Oxygen + NADPH + H+ <=> N6-Hydroxy-L-lysine + NADP+ + H2O (R00448, EC 1.14.13.59). Catalysed by lysine N6-hydroxylase: HWQ15_22485.
2. N6-Hydroxy-L-lysine <=> N6-Acetyl-N6-hydroxy-L-lysine. Acetyl-CoA + N6-Hydroxy-L-lysine <=> CoA + N6-Acetyl-N6-hydroxy-L-lysine (R03168, EC 2.3.1.102). Catalysed by acetyl CoA:N6-hydroxylysine acetyl transferase: HWQ15_22475.
3. N6-Acetyl-N6-hydroxy-L-lysine + Citrate <=> N2-Citryl-N6-acetyl-N6-hydroxy-L-lysine. Citrate + N6-Acetyl-N6-hydroxy-L-lysine + ATP <=> N2-Citryl-N6-acetyl-N6-hydroxy-L-lysine + AMP + Diphosphate (R10090, EC 6.3.2.38). Catalysed by N2-citryl-N6-acetyl-N6-hydroxylysine synthase: HWQ15_22470.
4. N2-Citryl-N6-acetyl-N6-hydroxy-L-lysine <=> Aerobactin. N2-Citryl-N6-acetyl-N6-hydroxy-L-lysine + N6-Acetyl-N6-hydroxy-L-lysine + ATP <=> Aerobactin + AMP + Diphosphate (R10091, EC 6.3.2.39). Catalysed by aerobactin synthase: iucC (HWQ15_22480).

[Thiamine salvage pathway, HMP/HET => TMP (module M00899, complete in this genome)]
1. 5-(2-Hydroxyethyl)-4-methylthiazole <=> 4-Methyl-5-(2-phosphooxyethyl)thiazole. ATP + 5-(2-Hydroxyethyl)-4-methylthiazole <=> ADP + 4-Methyl-5-(2-phosphooxyethyl)thiazole (R04448, EC 2.7.1.50). Catalysed by hydroxyethylthiazole kinase: thiM (HWQ15_00240).
2. New starting compound: 4-Amino-5-hydroxymethyl-2-methylpyrimidine <=> 4-Amino-2-methyl-5-(phosphooxymethyl)pyrimidine. ATP + 4-Amino-5-hydroxymethyl-2-methylpyrimidine <=> ADP + 4-Amino-2-methyl-5-(phosphooxymethyl)pyrimidine (R03471, EC 2.7.1.49). Catalysed by hydroxymethylpyrimidine/phosphomethylpyrimidine kinase: thiD.
3. 4-Amino-2-methyl-5-(phosphooxymethyl)pyrimidine <=> 4-Amino-5-hydroxymethyl-2-methylpyrimidine diphosphate. Reaction R04509 (thiD), as in step 7 of module M00127.
4. 4-Amino-5-hydroxymethyl-2-methylpyrimidine diphosphate + 4-Methyl-5-(2-phosphooxyethyl)thiazole <=> Thiamin monophosphate. 4-Amino-5-hydroxymethyl-2-methylpyrimidine diphosphate + 4-Methyl-5-(2-phosphooxyethyl)thiazole <=> Diphosphate + Thiamin monophosphate (R03223, EC 2.5.1.3). Catalysed by thiamine-phosphate pyrophosphorylase: thiE.

[dTDP-D-Fuc4NAc biosynthesis, Glc-1P => dTDP-D-Fuc4NAc (module M01025, complete in this genome)]
1. D-Glucose 1-phosphate <=> dTDP-glucose. Reaction R02328 (rfbA), as in step 1 of module M00793.
2. dTDP-glucose <=> dTDP-4-oxo-6-deoxy-D-glucose. Reaction R06513 (rfbB), as in step 2 of module M00793.
3. dTDP-4-oxo-6-deoxy-D-glucose <=> dTDP-4-amino-4,6-dideoxy-D-galactose. dTDP-4-amino-4,6-dideoxy-D-galactose + 2-Oxoglutarate <=> dTDP-4-oxo-6-deoxy-D-glucose + L-Glutamate (R04438, EC 2.6.1.59). Catalysed by dTDP-4-amino-4,6-dideoxygalactose transaminase: rffA (HWQ15_09175).
4. dTDP-4-amino-4,6-dideoxy-D-galactose <=> dTDP-4-acetamido-4,6-dideoxy-alpha-D-galactose. Acetyl-CoA + dTDP-4-amino-4,6-dideoxy-D-galactose <=> CoA + dTDP-4-acetamido-4,6-dideoxy-alpha-D-galactose (R10142, EC 2.3.1.210). Catalysed by dTDP-4-amino-4,6-dideoxy-D-galactose acyltransferase: rffC (HWQ15_09170).

[Serine biosynthesis, glycerate-3P => serine (module M00020, complete in this genome)]
1. 3-Phospho-D-glycerate <=> 3-Phosphonooxypyruvate. 3-Phospho-D-glycerate + NAD+ <=> 3-Phosphonooxypyruvate + NADH + H+ (R01513, EC 1.1.1.95). Catalysed by D-3-phosphoglycerate dehydrogenase / 2-oxoglutarate reductase: serA (HWQ15_03960), HWQ15_06755.
2. 3-Phosphonooxypyruvate <=> O-Phospho-L-serine. O-Phospho-L-serine + 2-Oxoglutarate <=> 3-Phosphonooxypyruvate + L-Glutamate (R04173, EC 2.6.1.52). Catalysed by phosphoserine aminotransferase: serC.
3. O-Phospho-L-serine <=> L-Serine. O-Phospho-L-serine + H2O <=> L-Serine + Orthophosphate (R00582, EC 3.1.3.3). Catalysed by phosphoserine phosphatase: serB (HWQ15_11665).

[Phenylalanine biosynthesis, chorismate => phenylpyruvate => phenylalanine (module M00024, complete in this genome)]
1. Chorismate <=> Prephenate (R01715, EC 5.4.99.5). Catalysed by chorismate mutase / prephenate dehydratase: pheA (HWQ15_02415); chorismate mutase / prephenate dehydrogenase: tyrA (HWQ15_02425).
2. Prephenate <=> Phenylpyruvate. Prephenate <=> Phenylpyruvate + H2O + CO2 (R01373, EC 4.2.1.51). Catalysed by chorismate mutase / prephenate dehydratase: pheA.
3. Phenylpyruvate <=> L-Phenylalanine. L-Phenylalanine + 2-Oxoglutarate <=> Phenylpyruvate + L-Glutamate (R00694, EC 2.6.1.1, 2.6.1.57, 2.6.1.9). Catalysed by aspartate aminotransferase: HWQ15_16025; histidinol-phosphate aminotransferase: hisC; aromatic-amino-acid transaminase: tyrB.

[Tyrosine biosynthesis, chorismate => HPP => tyrosine (module M00025, complete in this genome)]
1. Chorismate <=> Prephenate. Reaction R01715 (pheA, tyrA), as in step 1 of module M00024.
2. Prephenate <=> 3-(4-Hydroxyphenyl)pyruvate. Prephenate + NAD+ <=> 3-(4-Hydroxyphenyl)pyruvate + CO2 + NADH + H+ (R01728, EC 1.3.1.12). Catalysed by chorismate mutase / prephenate dehydrogenase: tyrA.
3. 3-(4-Hydroxyphenyl)pyruvate <=> L-Tyrosine. L-Tyrosine + 2-Oxoglutarate <=> 3-(4-Hydroxyphenyl)pyruvate + L-Glutamate (R00734, EC 2.6.1.1, 2.6.1.57, 2.6.1.9). Catalysed by aspartate aminotransferase: HWQ15_16025; histidinol-phosphate aminotransferase: hisC; aromatic-amino-acid transaminase: tyrB.

[Proline biosynthesis, glutamate => proline (module M00015, complete in this genome)]
1. L-Glutamate <=> L-Glutamyl 5-phosphate. ATP + L-Glutamate <=> ADP + L-Glutamyl 5-phosphate (R00239, EC 2.7.2.11). Catalysed by glutamate 5-kinase: proB (HWQ15_12850).
2. L-Glutamyl 5-phosphate <=> L-Glutamate 5-semialdehyde. L-Glutamate 5-semialdehyde + Orthophosphate + NADP+ <=> L-Glutamyl 5-phosphate + NADPH + H+ (R03313, EC 1.2.1.41). Catalysed by glutamate-5-semialdehyde dehydrogenase: proA (HWQ15_12855).
3. L-Glutamate 5-semialdehyde <=> (S)-1-Pyrroline-5-carboxylate. L-Glutamate 5-semialdehyde <=> (S)-1-Pyrroline-5-carboxylate + H2O (R03314). Non-enzymatic.
4. (S)-1-Pyrroline-5-carboxylate <=> L-Proline. L-Proline + NADP+ <=> (S)-1-Pyrroline-5-carboxylate + NADPH + H+ (R01251, EC 1.5.1.2). Catalysed by pyrroline-5-carboxylate reductase: proC (HWQ15_13200).

[UDP-Glc biosynthesis, Glc => UDP-Glc (module M00549, complete in this genome)]
1. alpha-D-Glucose <=> alpha-D-Glucose 6-phosphate. Reaction R01786 (glk), as in step 1 of module M00001.
2. alpha-D-Glucose 6-phosphate <=> D-Glucose 1-phosphate. D-Glucose 1-phosphate <=> alpha-D-Glucose 6-phosphate (R00959, EC 5.4.2.2). Catalysed by phosphoglucomutase: pgm (HWQ15_14760).
3. D-Glucose 1-phosphate <=> UDP-glucose. UTP + D-Glucose 1-phosphate <=> Diphosphate + UDP-glucose (R00289, EC 2.7.7.9). Catalysed by UTP--glucose-1-phosphate uridylyltransferase: galF (HWQ15_00020), galU (HWQ15_21070).

[Betaine biosynthesis, choline => betaine (module M00555, complete in this genome)]
1. Choline <=> Betaine aldehyde. Choline + Acceptor <=> Betaine aldehyde + Reduced acceptor (R01025, EC 1.1.99.1). Catalysed by choline dehydrogenase: betA (HWQ15_14180).
2. Betaine aldehyde <=> Betaine. Betaine aldehyde + NAD+ + H2O <=> Betaine + NADH + 2 H+ (R02565, EC 1.2.1.8). Catalysed by betaine-aldehyde dehydrogenase: betB (HWQ15_14185). Alternatively: Betaine aldehyde + NADP+ + H2O <=> Betaine + NADPH + 2 H+ (R02566, EC 1.2.1.8). Catalysed by betaine-aldehyde dehydrogenase: betB.

[Assimilatory nitrate reduction, nitrate => ammonia (module M00531, complete in this genome)]
1. Nitrate <=> Nitrite. Nitrite + Acceptor + H2O <=> Nitrate + Reduced acceptor (R00798, EC 1.7.99.-). Catalysed by nitrate reductase / nitrite oxidoreductase, alpha subunit: HWQ15_19920, HWQ15_21120; nitrate reductase / nitrite oxidoreductase, beta subunit: narH (HWQ15_19925), narH (HWQ15_21115); assimilatory nitrate reductase catalytic subunit: HWQ15_21145; nitrate reductase gamma subunit: narI (HWQ15_19935), narI (HWQ15_21105).
2. Nitrite <=> Ammonia. Ammonia + 3 NAD+ + 2 H2O <=> Nitrite + 3 NADH + 3 H+ (R00787, EC 1.7.1.15, 1.7.1.4). Catalysed by nitrite reductase [NAD(P)H]: nirD (HWQ15_21150); nitrite reductase (NADH) large subunit: HWQ15_06185; nitrite reductase (NADH) small subunit: nirD (HWQ15_06190). Alternatively: Ammonia + 3 NADP+ + 2 H2O <=> Nitrite + 3 NADPH + 3 H+ (R00789, EC 1.7.1.4). Catalysed by nitrite reductase [NAD(P)H]: nirD.

[Phosphatidylethanolamine (PE) biosynthesis, PA => PS => PE (module M00093, complete in this genome)]
1. Phosphatidate <=> CDP-diacylglycerol. CTP + Phosphatidate <=> Diphosphate + CDP-diacylglycerol (R01799, EC 2.7.7.41). Catalysed by phosphatidate cytidylyltransferase: cdsA (HWQ15_12510).
2. CDP-diacylglycerol <=> Phosphatidylserine. CDP-diacylglycerol + L-Serine <=> CMP + Phosphatidylserine (R01800, EC 2.7.8.8). Catalysed by CDP-diacylglycerol---serine O-phosphatidyltransferase: pssA (HWQ15_02345).
3. Phosphatidylserine <=> Phosphatidylethanolamine. Phosphatidylserine <=> Phosphatidylethanolamine + CO2 (R02055, EC 4.1.1.65). Catalysed by phosphatidylserine decarboxylase: psd (HWQ15_10500).

[Arginine biosynthesis, ornithine => arginine (module M00844, complete in this genome)]
1. Carbamoyl phosphate + L-Ornithine <=> L-Citrulline. Carbamoyl phosphate + L-Ornithine <=> Orthophosphate + L-Citrulline (R01398, EC 2.1.3.3). Catalysed by ornithine carbamoyltransferase: argF (HWQ15_11010), argF (HWQ15_11055).
2. L-Citrulline + L-Aspartate <=> N-(L-Arginino)succinate. ATP + L-Citrulline + L-Aspartate <=> AMP + Diphosphate + N-(L-Arginino)succinate (R01954, EC 6.3.4.5). Catalysed by argininosuccinate synthase: argG (HWQ15_05240).
3. N-(L-Arginino)succinate <=> L-Arginine + Fumarate. N-(L-Arginino)succinate <=> Fumarate + L-Arginine (R01086, EC 4.3.2.1). Catalysed by argininosuccinate lyase: argH (HWQ15_07475).

[Sulfoquinovose degradation, sulfoglycolytic Embden-Meyerhof pathway, beta-sulfoquinovose => (S)-DHPS (module M01049, complete in this genome)]
1. 6-Sulfo-beta-D-quinovose <=> 6-Deoxy-6-sulfo-D-fructose (R10765, EC 5.3.1.31). Catalysed by sulfoquinovose isomerase: yihS (HWQ15_07840).
2. 6-Deoxy-6-sulfo-D-fructose <=> 6-Deoxy-6-sulfo-D-fructose 1-phosphate. ATP + 6-Deoxy-6-sulfo-D-fructose <=> ADP + 6-Deoxy-6-sulfo-D-fructose 1-phosphate (R10970, EC 2.7.1.184). Catalysed by sulfofructose kinase: HWQ15_07825.
3. 6-Deoxy-6-sulfo-D-fructose 1-phosphate <=> (2S)-3-Sulfolactaldehyde. 6-Deoxy-6-sulfo-D-fructose 1-phosphate <=> Glycerone phosphate + (2S)-3-Sulfolactaldehyde (R10760, EC 4.1.2.57). Catalysed by sulfofructosephosphate aldolase: yihT (HWQ15_07835).
4. (2S)-3-Sulfolactaldehyde <=> (2S)-2,3-Dihydroxypropane-1-sulfonate. (2S)-2,3-Dihydroxypropane-1-sulfonate + NAD+ <=> (2S)-3-Sulfolactaldehyde + NADH + H+ (R10719, EC 1.1.1.373). Catalysed by 4-hydroxybutyrate dehydrogenase / sulfolactaldehyde 3-reductase: yihU (HWQ15_07830).

[GDP-Man biosynthesis, Fru-6P => GDP-Man (module M01000, complete in this genome)]
1. D-Fructose 6-phosphate <=> D-Mannose 6-phosphate. D-Mannose 6-phosphate <=> D-Fructose 6-phosphate (R00772, EC 5.3.1.8). Catalysed by mannose-6-phosphate isomerase: manA (HWQ15_18400).
2. D-Mannose 6-phosphate <=> D-Mannose 1-phosphate (R01818, EC 5.4.2.8). Catalysed by phosphomannomutase: cpsG (HWQ15_00050).
3. D-Mannose 1-phosphate <=> GDP-mannose. GTP + D-Mannose 1-phosphate <=> Diphosphate + GDP-mannose (R00885, EC 2.7.7.13). Catalysed by mannose-1-phosphate guanylyltransferase: cpsB (HWQ15_00055).

[C10-C20 isoprenoid biosynthesis, bacteria (module M00364, complete in this genome)]
1. Dimethylallyl diphosphate + Isopentenyl diphosphate <=> Geranyl diphosphate. Dimethylallyl diphosphate + Isopentenyl diphosphate <=> Diphosphate + Geranyl diphosphate (R01658, EC 2.5.1.1). Catalysed by farnesyl diphosphate synthase: ispA (HWQ15_13370).
2. Geranyl diphosphate + Isopentenyl diphosphate <=> trans,trans-Farnesyl diphosphate. Geranyl diphosphate + Isopentenyl diphosphate <=> Diphosphate + trans,trans-Farnesyl diphosphate (R02003, EC 2.5.1.10). Catalysed by farnesyl diphosphate synthase: ispA.
3. trans,trans-Farnesyl diphosphate + Isopentenyl diphosphate <=> Geranylgeranyl diphosphate. Reaction R02061. No gene is listed for this step.

[Cysteine biosynthesis, homocysteine + serine => cysteine (module M00338, complete in this genome)]
1. L-Serine + L-Homocysteine <=> L-Cystathionine. L-Serine + L-Homocysteine <=> L-Cystathionine + H2O (R01290, EC 4.2.1.22). Catalysed by cystathionine beta-synthase: HWQ15_17575.
2. L-Cystathionine <=> L-Cysteine. L-Cystathionine + H2O <=> L-Cysteine + Ammonia + 2-Oxobutanoate (R01001, EC 4.4.1.1). Catalysed by cystathionine gamma-lyase: HWQ15_17570.

[Glutathione biosynthesis, glutamate => glutathione (module M00118, complete in this genome)]
1. L-Glutamate <=> gamma-L-Glutamyl-L-cysteine. ATP + L-Glutamate + L-Cysteine <=> ADP + Orthophosphate + gamma-L-Glutamyl-L-cysteine (R00894, EC 6.3.2.2). Catalysed by glutamate---cysteine ligase: gshA (HWQ15_02895); glutamate---cysteine ligase / carboxylate-amine ligase: HWQ15_14070.
2. gamma-L-Glutamyl-L-cysteine <=> Glutathione. ATP + gamma-L-Glutamyl-L-cysteine + Glycine <=> ADP + Orthophosphate + Glutathione (R00497, EC 6.3.2.3). Catalysed by glutathione synthase: gshB (HWQ15_04135).

[Phosphate acetyltransferase-acetate kinase pathway, acetyl-CoA => acetate (module M00579, complete in this genome)]
1. Acetyl-CoA <=> Acetyl phosphate. Acetyl-CoA + Orthophosphate <=> CoA + Acetyl phosphate (R00230, EC 2.3.1.8). Catalysed by phosphate acetyltransferase: pta (HWQ15_00910).
2. Acetyl phosphate <=> Acetate. ATP + Acetate <=> ADP + Acetyl phosphate (R00315, EC 2.7.2.1). Catalysed by acetate kinase: ackA (HWQ15_00905).

[Glycogen degradation, glycogen => glucose-6P (module M00855, complete in this genome)]
1. Starch <=> D-Glucose 1-phosphate. Starch + Orthophosphate <=> Amylose + D-Glucose 1-phosphate (R02111, EC 2.4.1.1). Catalysed by glycogen phosphorylase: malP (HWQ15_06365), glgP (HWQ15_06395); 4-alpha-glucanotransferase: malQ (HWQ15_06360); glycogen debranching enzyme: glgX (HWQ15_06410).
2. D-Glucose 1-phosphate <=> D-Glucose 6-phosphate (R08639, EC 5.4.2.2). Catalysed by phosphoglucomutase: pgm.

[Proline degradation, proline => glutamate (module M00970, complete in this genome)]
1. L-Proline <=> (S)-1-Pyrroline-5-carboxylate. L-Proline + Quinone <=> (S)-1-Pyrroline-5-carboxylate + Hydroquinone (R01253, EC 1.5.5.2). Catalysed by RHH-type transcriptional regulator, proline utilization regulon repressor / proline dehydrogenase / delta 1-pyrroline-5-carboxylate dehydrogenase: putA (HWQ15_16330).
2. (S)-1-Pyrroline-5-carboxylate <=> L-Glutamate 5-semialdehyde. L-Glutamate 5-semialdehyde <=> (S)-1-Pyrroline-5-carboxylate + H2O (R03314). Non-enzymatic.
3. L-Glutamate 5-semialdehyde <=> L-Glutamate. L-Glutamate 5-semialdehyde + NADP+ + H2O <=> L-Glutamate + NADPH + H+ (R13148, EC 1.2.1.88). Catalysed by RHH-type transcriptional regulator, proline utilization regulon repressor / proline dehydrogenase / delta 1-pyrroline-5-carboxylate dehydrogenase: putA.

[GDP-L-Fuc biosynthesis, GDP-Man => GDP-L-Fuc (module M01016, complete in this genome)]
1. GDP-mannose <=> GDP-4-dehydro-6-deoxy-D-mannose. GDP-mannose <=> GDP-4-dehydro-6-deoxy-D-mannose + H2O (R00888, EC 4.2.1.47). Catalysed by GDPmannose 4,6-dehydratase: gmd (HWQ15_00075).
2. GDP-4-dehydro-6-deoxy-D-mannose <=> GDP-L-fucose. GDP-L-fucose + NADP+ <=> GDP-4-dehydro-6-deoxy-D-mannose + NADPH + H+ (R05692, EC 1.1.1.271). Catalysed by GDP-L-fucose synthase: HWQ15_00070.

[UDP-GlcA/GalA biosynthesis, UDP-Glc => UDP-GlcA => UDP-GalA (module M00999, complete in this genome)]
1. UDP-glucose <=> UDP-glucuronate. UDP-glucose + H2O + 2 NAD+ <=> UDP-glucuronate + 2 NADH + 2 H+ (R00286, EC 1.1.1.22). Catalysed by UDPglucose 6-dehydrogenase: ugd (HWQ15_23055).
2. UDP-glucuronate <=> UDP-D-galacturonate (R01385, EC 5.1.3.6). Catalysed by UDP-glucuronate 4-epimerase: HWQ15_23050.

[UDP-ManNAcA biosynthesis, UDP-GlcNAc => UDP-ManNAcA (module M01014, complete in this genome)]
1. UDP-N-acetyl-alpha-D-glucosamine <=> UDP-N-acetyl-D-mannosamine (R00420, EC 5.1.3.14). Catalysed by UDP-N-acetylglucosamine 2-epimerase (non-hydrolysing): wecB (HWQ15_09160).
2. UDP-N-acetyl-D-mannosamine <=> UDP-N-acetyl-D-mannosaminouronate. UDP-N-acetyl-D-mannosamine + 2 NAD+ + H2O <=> UDP-N-acetyl-D-mannosaminouronate + 2 NADH + 2 H+ (R03317, EC 1.1.1.336). Catalysed by UDP-N-acetyl-D-mannosaminuronic acid dehydrogenase: wecC (HWQ15_09165).

[Reductive citrate cycle (Arnon-Buchanan cycle) (module M00173, partly present)]
1. Acetyl-CoA <=> Pyruvate. Reaction R01196 (nifJ), as in the alternative to steps 1-3 of module M00307. Alternatively: Reaction R10866 (nifJ), as in the alternative to steps 1-3 of module M00307.
2. Pyruvate <=> Phosphoenolpyruvate. ATP + Pyruvate + H2O <=> AMP + Phosphoenolpyruvate + Orthophosphate (R00199, EC 2.7.9.2). Catalysed by pyruvate, water dikinase: ppsA (HWQ15_17415).
3. Phosphoenolpyruvate <=> Oxaloacetate. Orthophosphate + Oxaloacetate <=> H2O + Phosphoenolpyruvate + CO2 (R00345, EC 4.1.1.31). Catalysed by phosphoenolpyruvate carboxylase: ppc (HWQ15_07495).
4. Oxaloacetate <=> (S)-Malate. Reaction R00342 (mdh), as in step 10 of module M00009.
5. (S)-Malate <=> Fumarate. Reaction R01082 (fumD, HWQ15_18405, HWQ15_22430), as in step 9 of module M00009.
6. Fumarate <=> Succinate. Reaction R02164 (sdhA, HWQ15_14865, sdhC, sdhD, frdA, HWQ15_10475, frdC, frdD), as in step 8 of module M00009. Alternatively: Succinate + NAD+ <=> Fumarate + NADH + H+ (R00402, EC 1.3.1.6). Catalysed by fumarate reductase (NADH): HWQ15_22420.
7. Succinate <=> Succinyl-CoA. Reaction R00405 (sucD, sucC), as in step 7 of module M00009.
8. Succinyl-CoA <=> 2-Oxoglutarate. Reaction R01197. No gene is listed for this step.
9. 2-Oxoglutarate <=> Isocitrate. Reaction R00267 (icd), as in step 3 of module M00009.
10. Isocitrate <=> cis-Aconitate. Reaction R01900 (acnB, acnA), as in step 2 of module M00009.
